One subsystem of Reduced_model_CF_WT_P6_Bio142 (LewisLabUCSD/iCHO3K), a genome-scale metabolic model of an organism or community that the file does not name: 33 reactions and 25 genes.

reaction | equation | compartment | EC | gene rule | PMID
N-acetyl-glucosamine golgi transport | n-acetyl-d-glucosamine [Golgi apparatus] ⇌ n-acetyl-d-glucosamine [cytosol] | several | - | Abcc1 | -
acetate transport, Golgi apparatus | acetate [cytosol] ⇌ acetate [Golgi apparatus] | several | - | Slc16a13 | -
ceramide transport protein | n-acylsphingosine [cytosol] ⇌ n-acylsphingosine [Golgi apparatus] | several | - | Cert1 | -
ceramide transport protein | d-glucosyl-n-acylsphingosine [cytosol] ⇌ d-glucosyl-n-acylsphingosine [Golgi apparatus] | several | - | Cert1 | -
CMP-Sia Golgi transport via CMP antiport | cmp c9h12n3o8p [Golgi apparatus] + cmp-n-acetylneuraminate [cytosol] ⇌ cmp-n-acetylneuraminate [Golgi apparatus] + cmp c9h12n3o8p [cytosol] | several | - | Slc35a1 | -
CO2 Golgi transport | co2 [cytosol] ⇌ co2 [Golgi apparatus] | several | - | - | -
CoA transport in Golgi via diffusion | coenzyme a [cytosol] ⇌ coenzyme a [Golgi apparatus] | several | - | - | -
digalside hs intracellular transport | digalactosylceramide [cytosol] ⇌ digalactosylceramide [Golgi apparatus] | several | - | - | -
F1alpha transport (from golgi to lysosome) | f1alpha [Golgi apparatus] ⇌ f1alpha [lysosome] | several | - | - | -
blood group intracellular transport | (gal)4 (glc)1 (glcnac)2 (lfuc)1 (cer)1 (14) [Golgi apparatus] ⇌ (gal)4 (glc)1 (glcnac)2 (lfuc)1 (cer)1 (14) [cytosol] | several | - | - | -
GDPFuc Golgi transport via GMP antiport | gdp-l-fucose [cytosol] + gmp c10h12n5o8p [Golgi apparatus] ⇌ gdp-l-fucose [Golgi apparatus] + gmp c10h12n5o8p [cytosol] | several | - | Slc35c1 | -
GDP cytosol - golgi transport | gdp c10h12n5o11p2 [cytosol] ⇌ gdp c10h12n5o11p2 [Golgi apparatus] | several | - | - | -
glucose transport, Golgi apparatus | d-glucose [cytosol] ⇌ d-glucose [Golgi apparatus] | several | - | Slc2a1 or Slc50a1 | -
H2O transport, Golgi apparatus | h2o [cytosol] ⇌ h2o [Golgi apparatus] | several | - | - | -
HMR_6578 | atp c10h12n5o13p3 [Golgi apparatus] ⇌ atp c10h12n5o13p3 [cytosol] | several | - | Arcn1 or Cope or Copa or Copb1 or Copg2 or Copg1 or Copb2 | -
HMR_7743 | proton [cytosol] + gdp c10h12n5o11p2 [cytosol] ⇌ proton [Golgi apparatus] + gdp c10h12n5o11p2 [Golgi apparatus] | several | - | Kpna6 or Xpo7 or Xpo6 | -
mannose efflux from Golgi apparatus | d-mannose [Golgi apparatus] → d-mannose [cytosol] | several | - | - | -
oagd3 hs intracellular transport | 9-o-acetylated gd3 [cytosol] ⇌ 9-o-acetylated gd3 [Golgi apparatus] | several | - | - | -
3'-Phosphoadenylyl sufate Golgi transport | 3'-phosphoadenosine 5'-phosphosulfate; (2r,3s,4r,5r)-5-(6-amino-9h-purin-9-yl)-4-hydroxy-2-({[(sulfonatooxy)phosphinato]oxy}methyl)oxolan-3-yl phosphate [cytosol] ⇌ 3'-phosphoadenosine 5'-phosphosulfate; (2r,3s,4r,5r)-5-(6-amino-9h-purin-9-yl)-4-hydroxy-2-({[(sulfonatooxy)phosphinato]oxy}methyl)oxolan-3-yl phosphate [Golgi apparatus] | several | - | Slc35b2 | -
adenosine 3',5'-bisphosphate Golgi transport | adenosine 3',5'-bismonophosphate [Golgi apparatus] → adenosine 3',5'-bismonophosphate [cytosol] | several | - | - | -
phosphate transport, Golgi apparatus | phosphate [Golgi apparatus] → phosphate [cytosol] | several | - | - | -
SameRxns108 | 1-phosphatidyl-1d-myo-inositol(1-) [Golgi apparatus] ⇌ 1-phosphatidyl-1d-myo-inositol(1-) [cytosol] | several | - | - | -
SameRxns109 | phosphatidylinositol 4,5-bisphosphate [Golgi apparatus] ⇌ phosphatidylinositol 4,5-bisphosphate [cytosol] | several | - | - | -
SameRxns165 | atp c10h12n5o13p3 [Golgi apparatus] ⇌ atp c10h12n5o13p3 [extracellular space] | several | - | - | -
Ser/Thr transport (from golgi to lysosome) | protein-linked serine or threonine residue (o-glycosylation site) [Golgi apparatus] ⇌ protein-linked serine or threonine residue (o-glycosylation site) [lysosome] | several | - | - | -
Xyl-L-Ser (protein) transport from endoplasmic reticulum to Golgi apparatus | xyl-l-ser (protein) [endoplasmic reticulum] → xyl-l-ser (protein) [Golgi apparatus] | several | - | - | -
cholesterol efflux (ATP depedent), golgi | atp c10h12n5o13p3 [cytosol] + h2o [cytosol] + chsterol c [Golgi apparatus] → proton [cytosol] + phosphate [cytosol] + adp c10h12n5o10p2 [cytosol] + chsterol c [cytosol] | several | - | Abca1 | -
HMR 1916 | chsterol c [cytosol] ⇌ chsterol c [Golgi apparatus] | several | - | Npc1 or Npc2 | -
UDP-Gal Golgi transport via CMP antiport | udpgalactose [cytosol] + ump c9h11n2o9p [Golgi apparatus] ⇌ ump c9h11n2o9p [cytosol] + udpgalactose [Golgi apparatus] | several | - | Slc35a2 | -
UDPGlcA Golgi transport via UMP antiport | ump c9h11n2o9p [cytosol] + udp-d-glucuronate [Golgi apparatus] ⇌ udp-d-glucuronate [cytosol] + ump c9h11n2o9p [Golgi apparatus] | several | - | - | -
UDP-Xyl Golgi transport via CMP antiport | udp-d-xylose [cytosol] + ump c9h11n2o9p [Golgi apparatus] ⇌ ump c9h11n2o9p [cytosol] + udp-d-xylose [Golgi apparatus] | several | - | Slc35b4 | -
UDP-GalNAc Golgi transport via CMP antiport | udp-n-acetyl-d-galactosamine [cytosol] + ump c9h11n2o9p [Golgi apparatus] ⇌ ump c9h11n2o9p [cytosol] + udp-n-acetyl-d-galactosamine [Golgi apparatus] | several | - | Slc35a2 | -
UDP-GlcNAc Golgi transport via CMP antiport | udp-n-acetyl-d-glucosamine [cytosol] + ump c9h11n2o9p [Golgi apparatus] ⇌ ump c9h11n2o9p [cytosol] + udp-n-acetyl-d-glucosamine [Golgi apparatus] | several | - | Slc35a3 or Slc35b4 or Slc35d2 | -

Subsystem: TRANSPORT, GOLGI APPARATUS